Fatty Acid Degradation in an organism or community that the file does not name
Subsystem of SRR9220596.asm1 (Gibbons-Lab/2021_microbiome_course_data), a genome-scale metabolic model of an organism or community that the file does not name. It holds 7 reactions and 9 genes.
The model file names no subsystems; reactions are grouped by the subsystem or pathway that their identifiers have in BiGG, VMH, KEGG or MetaCyc, so a group may be only a fragment of its pathway.

reaction | equation | compartment | EC | gene rule | PMID
Acyl-CoA dehydrogenase (butanoyl-CoA) | Crotonoyl-CoA + H+ + NADH → Butanoyl-CoA + NAD+ | cytosol | 1.3.1.44, 1.3.1.9, 1.3.99.2 | k141_178_81 | -
Acyl-CoA dehydrogenase (hexanoyl-CoA) | H+ + Trans-Hex-2-enoyl-CoA + NADH ⇌ Hexanoyl-CoA (n-C6:0CoA) + NAD+ | cytosol | 1.3.1.44 | k141_178_81 or k141_332_3 | -
Acyl-CoA dehydrogenase (octanoyl-CoA) | NAD+ + Octanoyl-CoA (n-C8:0CoA) ⇌ H+ + NADH + Trans-Oct-2-enoyl-CoA | cytosol | 1.3.99.3 | k141_178_81 or k141_332_3 | -
Fatty acid  CoA ligase  tetradecanoate | ATP + CoA + Tetradecanoate (n-C14:0) → AMP + Diphosphate + Tetradecanoyl-CoA (n-C14:0CoA) | cytosol | - | k141_0_88 or k141_130_40 or k141_90_11 or k141_90_577 | -
Acyl-CoA dehydrogenase (tetradecanoyl-CoA) | NAD+ + Tetradecanoyl-CoA (n-C14:0CoA) ⇌ H+ + NADH + Trans-Tetradec-2-enoyl-CoA | cytosol | 1.3.99.3 | k141_178_81 or k141_332_3 | -
3 hydroxyacyl CoA dehydratase  3 hydroxybutanoyl CoA | (S)-3-Hydroxybutanoyl-CoA ⇌ (R)-3-Hydroxybutyryl-CoA | cytosol | - | k141_168_5 or k141_90_547 | -
R hydroxy acyl CoA thioesterase  C40 | (R)-3-Hydroxybutyryl-CoA + H2O → (R)-3-Hydroxybutanoate + CoA + H+ | cytosol | - | k141_180_13 | -

Genes: k141_178_81, k141_332_3, k141_0_88, k141_130_40, k141_90_11, k141_90_577, k141_168_5, k141_90_547, k141_180_13